Alternate Carbon and Nitrogen source, D Amino acids Metabolism in an organism or community that the file does not name
Subsystem of GCF_001425355 (apachecolab/GEM-Generation-Pipeline), a genome-scale metabolic model of an organism or community that the file does not name. It holds 3 reactions.
The model file names no subsystems; reactions are grouped by the subsystem or pathway that their identifiers have in BiGG, VMH, KEGG or MetaCyc, so a group may be only a fragment of its pathway.

1. Delta1 piperideine 2 carboxylate reductase (1P2CBXLR)
   1-Pyrroline-2-carboxylate + 2 H+ + NADPH → NADP+ + L-Proline  (cytosol)

2. D Amino acid dehydrogenase  orn D (DAAD5)
   FAD + H2O + D-Ornithine → 5-Amino-2-oxopentanoate + FADH2 + Ammonium  (cytosol)

3. Cysteine racemase (DLCYSR)
   L-Cysteine ⇌ D-Cysteine  (cytosol)